One subsystem of AGORA 1.03 Oribacterium sinus F0268, a genome-scale metabolic model of Oribacterium sinus F0268: 144 reactions and 108 genes.

reaction | equation | compartment | EC | gene rule | PMID
Demand for ATP, Cytosolic | ATP + H2O => ADP + H+ + phosphate | cytosol | - | g.2530.peg.1129 or g.2530.peg.841 or g.2530.peg.1002 | -
DNA replication | => DNA replication | cytosol | - | g.2530.peg.1222 and unknown gene and g.2530.peg.1746 and g.2530.peg.495 and g.2530.peg.1712 and g.2530.peg.2077 and g.2530.peg.1085 and g.2530.peg.712 and unknown gene and g.2530.peg.1319 and g.2530.peg.1240 and g.2530.peg.1920 and unknown gene and g.2530.peg.990 and (g.2530.peg.1948 or g.2530.peg.1439 or g.2530.peg.1417) and unknown gene and (g.2530.peg.126 or g.2530.peg.513) and unknown gene and (g.2530.peg.141 or g.2530.peg.1475) and g.2530.peg.2271 and (g.2530.peg.1672 or g.2530.peg.1865) and g.2530.peg.61 and g.2530.peg.1437 | -
Protein biosynthesis | => Protein biosynthesis | cytosol | - | g.2530.peg.315 and g.2530.peg.26 and unknown gene and g.2530.peg.2011 and g.2530.peg.449 and g.2530.peg.1722 and g.2530.peg.2035 and g.2530.peg.306 and g.2530.peg.1250 and g.2530.peg.226 and g.2530.peg.597 and g.2530.peg.74 and unknown gene and g.2530.peg.23 and g.2530.peg.1685 and g.2530.peg.1702 and g.2530.peg.371 and g.2530.peg.742 and g.2530.peg.1957 and g.2530.peg.341 and g.2530.peg.2056 and g.2530.peg.628 and g.2530.peg.1277 and g.2530.peg.1671 and g.2530.peg.151 and g.2530.peg.1703 and g.2530.peg.385 and g.2530.peg.2073 and g.2530.peg.959 and g.2530.peg.343 and g.2530.peg.641 and g.2530.peg.1269 and g.2530.peg.420 and g.2530.peg.749 and g.2530.peg.755 and g.2530.peg.1999 and g.2530.peg.38 and g.2530.peg.2138 and g.2530.peg.994 and unknown gene and g.2530.peg.1929 and g.2530.peg.128 and unknown gene and g.2530.peg.1697 and g.2530.peg.1034 and g.2530.peg.1408 and g.2530.peg.422 and unknown gene and (g.2530.peg.831 or g.2530.peg.611) and g.2530.peg.958 and g.2530.peg.581 and g.2530.peg.218 and g.2530.peg.387 and g.2530.peg.822 and g.2530.peg.1945 and g.2530.peg.381 and g.2530.peg.2059 and g.2530.peg.2118 and g.2530.peg.911 and g.2530.peg.68 and g.2530.peg.1590 and g.2530.peg.1419 and g.2530.peg.1777 and unknown gene and g.2530.peg.655 and g.2530.peg.1368 and g.2530.peg.1280 and g.2530.peg.461 and g.2530.peg.296 and g.2530.peg.1296 and g.2530.peg.2023 and (g.2530.peg.367 or g.2530.peg.792) and g.2530.peg.1639 and g.2530.peg.1150 and unknown gene and g.2530.peg.870 and g.2530.peg.1504 | -
RNA transcription | => RNA transcription | cytosol | - | g.2530.peg.1340 and g.2530.peg.1133 and g.2530.peg.1018 and unknown gene and g.2530.peg.1816 and g.2530.peg.775 and g.2530.peg.823 and unknown genes and (g.2530.peg.297 or g.2530.peg.2156) and g.2530.peg.1879 and unknown gene and g.2530.peg.1361 | -
Boundary reactions, cytosol, leaves the system: 5-Methylthio-D-ribose; L-homocysteine.
Boundary reactions, cytosol, both ways: 4,5-dihydroxy-2,3-pentanedione; Produced biomass; Peptidoglycan polymer (n-1 subunits).
Boundary reactions, extracellular space, both ways: 1,2-Diacyl-sn-glycerol (dioctadecanoyl, n-C18:0); meso-2,6-Diaminoheptanedioate; 2-Demethylmenaquinone 8; 2-Oxobutanoate; acetate; acetaldehyde; N-acetyl-D-glucosamine; Adenine; L-alanine; L-alanyl-L-aspartate; L-alanyl-L-glutamine; L-alanyl-L-glutamate; L-alanylglycine; L-alanyl-L-histidine; L-alanyl-L-leucine; L-alanyl-L-threonine; L-arabinose; Arbutin; Arsenobetaine; L-asparagine; arsenite; arsenate; L-aspartate(1-); Biotin; calcium(2+); Cadmium; L-cysteinylglycine; Chloride; carbon dioxide; Co2+; cytosine; Cu2+; L-cysteine; Cytidine; 2-deoxyadenosine; Deoxycytidine; Dextrin; Deoxyguanosine; 2-deoxy-D-ribose; ethanol; Fe2+; Fe3+; Folate; Formate; D-Fructose; Fumarate; D-Galactose; galactitol; D-Glucosamine; glycolaldehyde; D-glucose; L-glutamine; L-glutamate(1-); Glycine; Glycyl-L-asparagine; Glycyl-L-aspartate; glycine betaine; Glycerol; Gly-Cys; Glycyl-L-glutamine; Glycyl-L-glutamate; Glycylleucine; Glycyl-L-methionine; Glycylphenylalanine; Glycylproline; Glycyl-L-tyrosine; Guanine; proton; Water; Hg2+; L-histidine; Hypoxanthine; L-isoleucine; Indole; potassium; (S)-lactate; L-leucine; L-lysinium(1+); Maltose; Maltohexaose; maltotriose; D-Mannose; mannotriose (beta-1,4); D-Methionine; L-methionine; L-methionyl-L-alanine; L-methionine-R-sulfoxide; L-Methionine Sulfoxide; magnesium; Mn2+; D-Mannitol; Menaquinone 8; Sodium; Nicotinate; Ammonium; Nitrate; O2; octadecanoate (n-C18:0); Ornithine; Lead; L-phenylalanine; Protoheme; hydrogenphosphate; (R)-Pantothenate; propionate; L-proline; Putrescine; Pyridoxamine; Pyridoxal; Pyridoxine; Ubiquinone-8; Raffinose; D-ribose; Riboflavin; Salicin; D-glucitol; L-serine; Siroheme; sulfate; Spermidine; Stachyose; Succinate; Sucrose; Taurine; Thiamin; L-threonine; Thymidine; Trehalose; L-tryptophan; L-tyrosine; uracil; Uridine; L-valine; Xanthine; Zinc.

Genes: g.2530.peg.1129, g.2530.peg.841, g.2530.peg.1002, g.2530.peg.1222, g.2530.peg.1746, g.2530.peg.495, g.2530.peg.1712, g.2530.peg.2077, g.2530.peg.1085, g.2530.peg.712, g.2530.peg.1319, g.2530.peg.1240, g.2530.peg.1920, g.2530.peg.990, g.2530.peg.1948, g.2530.peg.1439, g.2530.peg.1417, g.2530.peg.126, g.2530.peg.513, g.2530.peg.141, g.2530.peg.1475, g.2530.peg.2271, g.2530.peg.1672, g.2530.peg.1865, g.2530.peg.61, g.2530.peg.1437, g.2530.peg.315, g.2530.peg.26, g.2530.peg.2011, g.2530.peg.449, g.2530.peg.1722, g.2530.peg.2035, g.2530.peg.306, g.2530.peg.1250, g.2530.peg.226, g.2530.peg.597, g.2530.peg.74, g.2530.peg.23, g.2530.peg.1685, g.2530.peg.1702, g.2530.peg.371, g.2530.peg.742, g.2530.peg.1957, g.2530.peg.341, g.2530.peg.2056, g.2530.peg.628, g.2530.peg.1277, g.2530.peg.1671, g.2530.peg.151, g.2530.peg.1703, g.2530.peg.385, g.2530.peg.2073, g.2530.peg.959, g.2530.peg.343, g.2530.peg.641, g.2530.peg.1269, g.2530.peg.420, g.2530.peg.749, g.2530.peg.755, g.2530.peg.1999, g.2530.peg.38, g.2530.peg.2138, g.2530.peg.994, g.2530.peg.1929, g.2530.peg.128, g.2530.peg.1697, g.2530.peg.1034, g.2530.peg.1408, g.2530.peg.422, g.2530.peg.831, g.2530.peg.611, g.2530.peg.958, g.2530.peg.581, g.2530.peg.218, g.2530.peg.387, g.2530.peg.822, g.2530.peg.1945, g.2530.peg.381, g.2530.peg.2059, g.2530.peg.2118, g.2530.peg.911, g.2530.peg.68, g.2530.peg.1590, g.2530.peg.1419, g.2530.peg.1777, g.2530.peg.655, g.2530.peg.1368, g.2530.peg.1280, g.2530.peg.461, g.2530.peg.296, g.2530.peg.1296, g.2530.peg.2023, g.2530.peg.367, g.2530.peg.792, g.2530.peg.1639, g.2530.peg.1150, g.2530.peg.870, g.2530.peg.1504, g.2530.peg.1340, g.2530.peg.1133, g.2530.peg.1018, g.2530.peg.1816, g.2530.peg.775, g.2530.peg.823, g.2530.peg.297, g.2530.peg.2156, g.2530.peg.1879, g.2530.peg.1361

Subsystem: Exchange/demand reaction